Valine, leucine and isoleucine biosynthesis in Chamaesiphon minutus PCC 6605
Subsystem of Path2Models BMID000000142669, a genome-scale metabolic model of Chamaesiphon minutus PCC 6605. It holds 24 reactions and 14 genes.
The model assigns no subsystems; reactions are grouped by the KEGG pathway of their KEGG reaction, so a group may be only a fragment of its pathway. Arrows are two-way because the pipeline did not curate directions.

reaction | equation | compartment | EC | gene rule | PMID
R03898 | H2O + citraconate(2-) <-> D-erythro-3-methylmalate(2-) | intracellular | 4.2.1.35 | Cha6605_3345 or Cha6605_3350 | -
(2R,3S)-3-methylmalate:NAD+ oxidoreductase | NADH(2-) + CO(2) + 2-oxobutanoate <-> D-erythro-3-methylmalate(2-) + NAD(+) | intracellular | 1.1.1.85, 1.1.1.n5 | Cha6605_4230 | -
3-Isopropylmalate:NAD+ oxidoreductase | H(+) + NADH(2-) + (2S)-2-isopropyl-3-oxosuccinate(2-) <-> NAD(+) + (2R,3S)-3-isopropylmalate(2-) | intracellular | 1.1.1.85 | Cha6605_4230 | -
3-Isopropylmalate hydro-lyase | (2R,3S)-3-isopropylmalate(2-) <-> 2-isopropylmaleate(2-) + H2O | intracellular | 4.2.1.33 | Cha6605_3345 or Cha6605_3350 | -
2-Isopropylmalate hydro-lyase | (2S)-2-isopropylmalate(2-) <-> 2-isopropylmaleate(2-) + H2O | intracellular | 4.2.1.33 | Cha6605_3345 or Cha6605_3350 | -
L-leucine:NAD+ oxidoreductase (deaminating) | H(+) + NADH(2-) + NH4(+) + 4-methyl-2-oxopentanoate <-> L-leucine zwitterion + H2O + NAD(+) | intracellular | 1.4.1.9 | Cha6605_4829 | -
L-Leucine:2-oxoglutarate aminotransferase | 4-methyl-2-oxopentanoate + L-glutamate <-> L-leucine zwitterion + 2-oxoglutarate | intracellular | 2.6.1.42, 2.6.1.6, 2.6.1.67 | Cha6605_4829 | -
L-Valine:2-oxoglutarate aminotransferase | 3-methyl-2-oxobutanoate + L-glutamate <-> L-valine zwitterion + 2-oxoglutarate | intracellular | 2.6.1.42, 2.6.1.6 | Cha6605_4829 or Cha6605_5820 | -
L-Isoleucine:2-oxoglutarate aminotransferase | 2-oxoglutarate + L-isoleucine zwitterion <-> (S)-3-methyl-2-oxovalerate + L-glutamate | intracellular | 2.6.1.42, 2.6.1.67 | Cha6605_4829 | -
(R)-2,3-Dihydroxy-3-methylpentanoate hydro-lyase | H2O + (S)-3-methyl-2-oxovalerate <-> (2R,3R)-2,3-dihydroxy-3-methylpentanoate | intracellular | 4.2.1.9 | Cha6605_1282 or Cha6605_3612 | -
(R)-2,3-Dihydroxy-3-methylpentanoate:NADP+ oxidoreductase (isomerizing) | H(+) + (R)-3-hydroxy-3-methyl-2-oxopentanoate + NADPH <-> (2R,3R)-2,3-dihydroxy-3-methylpentanoate + NADP(+) | intracellular | 1.1.1.86 | Cha6605_0765 | -
(R)-2,3-Dihydroxy-3-methylbutanoate:NADP+ oxidoreductase (isomerizing) | H(+) + 3-hydroxy-3-methyl-2-oxobutanoate + NADPH <-> NADP(+) + 2,3-dihydroxy-3-methylbutanoate | intracellular | 1.1.1.86 | Cha6605_0765 | -
2,3-Dihydroxy-3-methylbutanoate hydro-lyase | 2,3-dihydroxy-3-methylbutanoate <-> H2O + 3-methyl-2-oxobutanoate | intracellular | 4.2.1.9 | Cha6605_1282 or Cha6605_3612 | -
acetyl-CoA:3-methyl-2-oxobutanoate C-acetyltransferase (thioester-hydrolysing, carboxymethyl-forming) | H2O + acetyl-CoA(4-) + 3-methyl-2-oxobutanoate <-> H(+) + CoA + (2S)-2-isopropylmalate(2-) | intracellular | 2.3.3.13, 4.1.3.12 | Cha6605_3165 or Cha6605_5788 | -
L-Valine:pyruvate aminotransferase | 3-methyl-2-oxobutanoate + L-alanine zwitterion <-> L-valine zwitterion + pyruvate | intracellular | 2.6.1.66 | Cha6605_5820 or Cha6605_4829 | -
pyruvate:2-oxobutanoate acetaldehydetransferase (decarboxylating) | H(+) + 2-oxobutanoate + pyruvate <-> (S)-2-hydroxy-2-ethyl-3-oxobutanoate + CO(2) | intracellular | 2.2.1.6, 4.1.3.18 | Cha6605_0649 or Cha6605_0680 or Cha6605_0776 | -
(S)-2-Aceto-2-hydroxybutanoate:NADP+ oxidoreductase (isomerizing) | (S)-2-hydroxy-2-ethyl-3-oxobutanoate <-> (R)-3-hydroxy-3-methyl-2-oxopentanoate | intracellular | 1.1.1.86, 5.4.99.3 | Cha6605_0765 | -
pyruvate:pyruvate acetaldehydetransferase (decarboxylating) | H(+) + 2 pyruvate <-> CO(2) + 2-acetyllactate | intracellular | 2.2.1.6, 4.1.3.18 | Cha6605_0649 or Cha6605_0680 or Cha6605_0776 | -
2-Acetolactate methylmutase | 3-hydroxy-3-methyl-2-oxobutanoate <-> 2-acetyllactate | intracellular | 1.1.1.86, 5.4.99.3 | Cha6605_0765 | -
R01652 | H(+) + (2S)-2-isopropyl-3-oxosuccinate(2-) <-> CO(2) + 4-methyl-2-oxopentanoate | intracellular | 1.1.1.85 | Cha6605_4230 | -
L-Valine:NAD+ oxidoreductase(deaminating) | H(+) + NADH(2-) + NH4(+) + 3-methyl-2-oxobutanoate <-> L-valine zwitterion + H2O + NAD(+) | intracellular | 1.4.1.23, 1.4.1.9 | Cha6605_4829 or Cha6605_5820 | -
L-Isoleucine:NAD+ oxidoreductase(deaminating) | H2O + L-isoleucine zwitterion + NAD(+) <-> H(+) + NADH(2-) + NH4(+) + (S)-3-methyl-2-oxovalerate | intracellular | 1.4.1.9 | Cha6605_4829 | -
L-threonine ammonia-lyase (2-oxobutanoate-forming) | NH4(+) + 2-oxobutanoate <-> L-threonine zwitterion | intracellular | 4.3.1.19 | Cha6605_4272 | -
(R)-2-Methylmalate hydro-lyase | H2O + citraconate(2-) <-> D-citramalate(2-) | intracellular | 4.2.1.35 | Cha6605_3345 or Cha6605_3350 | -

Genes: Cha6605_4272, Cha6605_4829, Cha6605_5820, Cha6605_3345, Cha6605_3350, Cha6605_4230, Cha6605_0765, Cha6605_3165, Cha6605_5788, Cha6605_1282, Cha6605_3612, Cha6605_0649, Cha6605_0680, Cha6605_0776